Lysine biosynthesis in an organism or community that the file does not name
Subsystem of SRR9220244.asm1 (Gibbons-Lab/2021_microbiome_course_data), a genome-scale metabolic model of an organism or community that the file does not name. It holds 4 reactions and 2 genes.
The model file names no subsystems; reactions are grouped by the subsystem or pathway that their identifiers have in BiGG, VMH, KEGG or MetaCyc, so a group may be only a fragment of its pathway.

1. AACT
   Acetyl-CoA + 2-Oxoglutarate + H2O + 2 H+ <-> CoA + 2 Hydroxybutane 1 2 4 tricarboxylate C7H7O7  (cytosol)
   Genes: k141_277_36

2. HCITI
   2 Hydroxybutane 1 2 4 tricarboxylate C7H7O7 <-> Homoisocitrate C7H7O7  (cytosol)

3. HICITD
   Homoisocitrate C7H7O7 + NAD+ <-> 2 Oxoadipate + CO2 + 3 H+ + NADH  (cytosol)
   Genes: k141_277_36

4. Dihydrodipicolinate reductase (NADH) reversible (DHDPRx_r), EC 1.3.1.26
   2,3-Dihydrodipicolinate + H+ + NADH -> NAD+ + 2,3,4,5-Tetrahydrodipicolinate  (cytosol)
   Genes: k141_277_80

Genes: k141_277_36, k141_277_80